One subsystem of 33945.8 (emmamglass/ProbioticsAndWomensHealth), a genome-scale metabolic model of Enterococcus avium: 7 reactions and 6 genes.
The model file names no subsystems; reactions are grouped by the subsystem or pathway that their identifiers have in BiGG, VMH, KEGG or MetaCyc, so a group may be only a fragment of its pathway.
Identifiers like eav:EH197_10365 are KEGG genes, often of other species, which seem to stand in for this genome's matching genes.

- Dihydropteroate + ATP + L-Glutamate => Dihydrofolate + ADP + Phosphate + H+ in the cytosol. 7,8-dihydrofolate synthetase (EC 6.3.2.12, 6.3.2.17), encoded by eav:EH197_10365 or erm:EYR00_09860.
- H2O + GTP => 8-amino-2,12,12-trihydroxy-4,4a,5a,6,9,10,11,11a,12,12a-decahydro-[1,3,2]dioxaphosphinino[4',5':5,6]pyrano[3,2-g]pteridine 2-oxide + PPi + H+ in the cytosol. Molybdenum Cofactor Biosynthesis Protein 1 (EC 4.1.99.18), encoded by mtuh:I917_06110.
- H2O + GTP => Formamidopyrimidine nucleoside triphosphate + H+ in the cytosol. Gtp 8,9-Hydrolase (EC 3.5.4.16), encoded by gha:NCTC10459_00851.
- H2O + Formamidopyrimidine nucleoside triphosphate <=> 2,5-Diaminopyrimidine nucleoside triphosphate + Formate + H+ in the cytosol. Formamidopyrimidine Nucleoside Triphosphate Amidohydrolase (EC 3.5.4.16), encoded by gha:NCTC10459_00851.
- 2,5-Diaminopyrimidine nucleoside triphosphate <=> 2,5-Diamino-6-(5'-triphosphoryl-3',4'-trihydroxy-2'-oxopentyl)- amino-4-oxopyrimidine in the cytosol. 2,5-Diaminopyrimidine Nucleoside Triphosphate Mutase (EC 3.5.4.16), encoded by gha:NCTC10459_00851.
- 2,5-Diamino-6-(5'-triphosphoryl-3',4'-trihydroxy-2'-oxopentyl)- amino-4-oxopyrimidine => H2O + 7,8-Dihydroneopterin 3'-triphosphate in the cytosol. 2-Amino-4-Hydroxy-6-(Erythro-1,2,3-Trihydroxypropyl) Dihydropteridine Triphosphate Hydrolase (EC 3.5.4.16), encoded by gha:NCTC10459_00851.
- 7,8-Dihydroneopterin 3'-triphosphate + 3 H2O => Dihydroneopterin + 3 Phosphate + 2 H+ in the cytosol. 2-Amino-4-Hydroxy-6-(Erythro-1,2,3-Trihydroxypropyl) Dihydropteridine Triphosphate Phosphohydrolase (Alkaline Optimum) (EC 3.1.3.1), encoded by llm:llmg_1854 or prd:F7984_03715.

Subsystem: Folate biosynthesis